Cardiolipin Biosynthesis CL(18:1(9Z)/22:5(7Z,10Z,13Z,16Z,19Z)/20:3(11Z,14Z,17Z)/20:3(11Z,14Z,17Z)) (SMP0216188)

Organism: Homo sapiens
Category: Metabolite Pathway / Metabolic

Description:
Cardiolipin (CL) is an important component of the inner mitochondrial membrane where it constitutes about 20% of the total lipid composition. It is essential for the optimal function of numerous enzymes that are involved in mitochondrial energy metabolism (Wikipedia). Cardiolipin biosynthesis occurs mainly in the mitochondria, but there also exists an alternative synthesis route for CDP-diacylglycerol that takes place in the endoplasmic reticulum. This second route may supplement this pathway. All membrane-localized enzymes are coloured dark green in the image. First, dihydroxyacetone phosphate (or glycerone phosphate) from glycolysis is used by the cytosolic enzyme glycerol-3-phosphate dehydrogenase [NAD(+)] to synthesize sn-glycerol 3-phosphate. Second, the mitochondrial outer membrane enzyme glycerol-3-phosphate acyltransferase esterifies an acyl-group to the sn-1 position of sn-glycerol 3-phosphate to form 1-acyl-sn-glycerol 3-phosphate (lysophosphatidic acid or LPA). Third, the enzyme 1-acyl-sn-glycerol-3-phosphate acyltransferase converts LPA into phosphatidic acid (PA or 1,2-diacyl-sn-glycerol 3-phosphate) by esterifying an acyl-group to the sn-2 position of the glycerol backbone. PA is then transferred to the inner mitochondrial membrane to continue cardiolipin synthesis. Fourth, magnesium-dependent phosphatidate cytidylyltransferase catalyzes the conversion of PA into CDP-diacylglycerol. Fifth, CDP-diacylglycerol--glycerol-3-phosphate 3-phosphatidyltransferase synthesizes phosphatidylglycerophosphate (PGP). Sixth, phosphatidylglycerophosphatase and protein-tyrosine phosphatase dephosphorylates PGP to form phosphatidylglycerol (PG). Last, cardiolipin synthase catalyzes the synthesis of cardiolipin by transferring a phosphatidyl group from a second CDP-diacylglycerol to PG. It requires a divalent metal cation cofactor.

Proteins:
Glycerol-3-phosphate dehydrogenase [NAD(+)], cytoplasmic (GPD1, P21695); 1-Acyl-sn-glycerol-3-phosphate acyltransferase epsilon (AGPAT5, Q9NUQ2); Phosphatidate cytidylyltransferase 2 (CDS2, O95674); CDP-diacylglycerol--glycerol-3-phosphate 3-phosphatidyltransferase, mitochondrial (PGS1, Q32NB8); Phosphatidylglycerophosphatase and protein-tyrosine phosphatase 1 (PTPMT1, Q8WUK0); Cardiolipin synthase (CRLS1, Q9UJA2); Glycerol-3-phosphate acyltransferase

Genes in the diagram:
GPAM

Metabolites:
CDP-DG(18:1(9Z)/22:5(7Z,10Z,13Z,16Z,19Z)); Clupanodonoyl-CoA; Coenzyme A; Cytidine monophosphate; Cytidine triphosphate; Dihydroxyacetone phosphate; Glycerol 3-phosphate; Hydrogen Ion; LysoPA(18:1(9Z)/0:0); NAD; NADH; Oleoyl-CoA; PA(18:1(9Z)/22:5(7Z,10Z,13Z,16Z,19Z)); PG(16:0/16:0); PGP(18:1(9Z)/22:5(7Z,10Z,13Z,16Z,19Z)); Phosphate; Pyrophosphate; Water

Reactions among these elements:
1. Dihydroxyacetone phosphate + NADH => Glycerol 3-phosphate + NAD; enzyme: Glycerol-3-phosphate dehydrogenase [NAD(+)], cytoplasmic (GPD1)
2. Oleoyl-CoA + Glycerol 3-phosphate => Coenzyme A + LysoPA(18:1(9Z)/0:0); enzyme: Glycerol-3-phosphate acyltransferase (GPAM), glycerol-3-phosphate acyltransferase
3. LysoPA(18:1(9Z)/0:0) + Clupanodonoyl-CoA => PA(18:1(9Z)/22:5(7Z,10Z,13Z,16Z,19Z)) + Coenzyme A; enzyme: 1-Acyl-sn-glycerol-3-phosphate acyltransferase epsilon (AGPAT5)
4. Cytidine triphosphate + PA(18:1(9Z)/22:5(7Z,10Z,13Z,16Z,19Z)) => Pyrophosphate + CDP-DG(18:1(9Z)/22:5(7Z,10Z,13Z,16Z,19Z)); enzyme: Phosphatidate cytidylyltransferase 2 (CDS2)
5. CDP-DG(18:1(9Z)/22:5(7Z,10Z,13Z,16Z,19Z)) + Glycerol 3-phosphate => PGP(18:1(9Z)/22:5(7Z,10Z,13Z,16Z,19Z)) + Cytidine monophosphate; enzyme: CDP-diacylglycerol--glycerol-3-phosphate 3-phosphatidyltransferase, mitochondrial (PGS1)

References:
PMID 16678169, PMID 21173190, PMID 22409430, PMID 16460752, PMID 24549054, PMID 7772607, PMID 14702039, PMID 17974005